Flavonoid, isoflavonoid, and polyphenol metabolism in Escherichia coli M863
Subsystem of AGORA2 Escherichia coli M863, a genome-scale metabolic model of Escherichia coli M863, version 2.01. It holds 23 reactions and 21 genes.

1. S-Adenosyl-L-methionine:zymosterol C-methyltransferase
   S-Adenosyl-L-methionine + zymosterol ⇌ S-Adenosyl-L-homocysteine + Fecosterol + H+  (cytosol)
   Genes: WP_000816232.1 or ERJG_RS14470

2. S-Adenosyl-L-methionine: Cycloartenol Methyltransferase
   S-Adenosyl-L-methionine + Cycloartenol ⇌ 24-Methylenecycloartanol + S-Adenosyl-L-homocysteine + H+  (cytosol)
   Genes: WP_000816232.1 or ERJG_RS14470

3. S-Adenosyl-L-methionine:cytochrome-c-L-lysine N6-methyltransferase
   Protein N6,N6-dimethyl-L-lysine + S-Adenosyl-L-methionine ⇌ Protein N6,N6,N6-trimethyl-L-lysine + S-Adenosyl-L-homocysteine  (cytosol)
   Genes: ERJG_RS20475

4. S-Adenosyl-L-methionine:calmodulin-L-lysine N6-methyltransferase
   S-Adenosyl-L-methionine + Calmodulin L-lysine ⇌ S-Adenosyl-L-homocysteine + Calmodulin N6-methyl-L-lysine + H+  (cytosol)
   Genes: ERJG_RS20475

5. S-adenosyl-L-methionine:16-methoxy-2,3-dihydro-3-hydroxytabersonine N-methyltransferase
   16-Methoxy-2,3-dihydro-3-hydroxytabersonine + S-Adenosyl-L-methionine ⇌ S-Adenosyl-L-homocysteine + Deacetoxyvindoline + H+  (cytosol)
   Genes: ERJG_RS05800 or WP_000805482.1

6. S-Adenosyl-L-methionine:5,7,4-trihydroxyflavone 4-O-methyltransferase
   S-Adenosyl-L-methionine + Apigenin ⇌ Acacetin + S-Adenosyl-L-homocysteine + H+  (cytosol)
   Genes: ERJG_RS23370 or WP_000098911.1

7. hydroxycinnamoyl-CoA:anthocyanidin 3,5-diglucoside 5-O-glucoside-6-O-hydroxycinnamoyltransferase
   Caffeoyl-CoA + Pelargonidin 3,5-di-beta-D-glucoside ⇌ CoA + H+ + Pelargonidin 3-glucoside 5-caffeoylglucoside  (cytosol)
   Genes: ERJG_RS09900

8. hydroxycinnamoyl-CoA:anthocyanidin 3,5-diglucoside 5-O-glucoside-6-O-hydroxycinnamoyltransferase
   Caffeoyl-CoA + Delphinidin 3,5-diglucoside ⇌ CoA + Delphinidin 3-glucoside 5-caffoyl-glucoside + H+  (cytosol)
   Genes: ERJG_RS09900

9. hydroxycinnamoyl-CoA:anthocyanidin 3,5-diglucoside 5-O-glucoside-6-O-hydroxycinnamoyltransferase
   4-coumaroyl-CoA(4-) + Pelargonidin 3,5-di-beta-D-glucoside ⇌ Pelargonidin 3-O-beta-D-glucoside 5-O-(6-coumaroyl-beta-D-glucoside) + CoA  (cytosol)
   Genes: ERJG_RS09900

10. hydroxycinnamoyl-CoA:anthocyanidin 3,5-diglucoside 5-O-glucoside-6-O-hydroxycinnamoyltransferase
   4-coumaroyl-CoA(4-) + Delphinidin 3,5-diglucoside ⇌ Delphinidin 3-O-beta-D-glucoside 5-O-(6-coumaroyl-beta-D-glucoside) + CoA  (cytosol)
   Genes: ERJG_RS09900

11. hydroxycinnamoyl-CoA:anthocyanidin 3,5-diglucoside 5-O-glucoside-6-O-hydroxycinnamoyltransferase
   Caffeoyl-CoA + Cyanin ⇌ Cyanidin 3-glucoside 5-caffeoylglucoside + CoA + H+  (cytosol)
   Genes: ERJG_RS09900

12. hydroxycinnamoyl-CoA:anthocyanidin 3,5-diglucoside 5-O-glucoside-6-O-hydroxycinnamoyltransferase
   4-coumaroyl-CoA(4-) + Cyanin ⇌ Cyanidin 3-O-beta-D-glucoside 5-O-(6-coumaroyl-beta-D-glucoside) + CoA  (cytosol)
   Genes: ERJG_RS09900

13. Kievitone-hydrate hydro-lyase
   Kievitone hydrate ⇌ H2O + Kievitone  (cytosol)
   Genes: ERJG_RS04390

14. 4-Methylumbelliferyl-acetate acylhydrolase
   4-Methylumbelliferyl acetate + H2O ⇌ Acetate + H+ + Hymecromone  (cytosol)
   Genes: ERJG_RS06730 or WP_000801817.1

15. Malonyl-CoA:anthranilate N-malonyltransferase
   anthranilate + Malonyl-CoA ⇌ CoA + N-Malonylanthranilate  (cytosol)
   Genes: ERJG_RS05955 or WP_001186656.1

16. (R)-mandelate:NAD+ 2-oxidoreductase
   NAD+ + (R)-Mandelate ⇌ Benzoylformate + H+ + NADH  (cytosol)
   Genes: WP_001289165.1 or ERJG_RS11520 or WP_000799946.1

17. quercetin:oxygen 2,3-oxidoreductase (decyclizing)
   O2 + Quercetin ⇌ 2-Protocatechoylphloroglucinolcarboxylate + carbon monoxide  (cytosol)
   Genes: WP_000639821.1

18. (R)-(+)-Citronellal:NAD+ Oxidoreductase
   H2O + NAD+ + (R)-(+)-Citronellal ⇌ Citronellate + 2 H+ + NADH  (cytosol)
   Genes: ERJG_RS11520 or WP_000799946.1 or WP_001289165.1

19. (S)-(-)-Citronellal:NAD+ Oxidoreductase
   H2O + NAD+ + (S)-3,7-Dimethyloct-6-enal ⇌ Citronellate + 2 H+ + NADH  (cytosol)
   Genes: WP_001289165.1 or ERJG_RS11520 or WP_000799946.1

20. thiomorpholine-3-carboxylate:NADP+ 5,6-oxidoreductase
   NADP+ + Thiomorpholine 3-carboxylate ⇌ 3,4-Dehydrothiomorpholine-3-carboxylate + H+ + NADPH  (cytosol)
   Genes: WP_001028095.1 or ERJG_RS16660

21. thiomorpholine-3-carboxylate:NAD+ 5,6-oxidoreductase
   NAD+ + Thiomorpholine 3-carboxylate ⇌ 3,4-Dehydrothiomorpholine-3-carboxylate + H+ + NADH  (cytosol)
   Genes: WP_001028095.1 or ERJG_RS16660

22. violaxanthin-neoxanthin isomerase (epoxide-opening)
   Violaxanthin ⇌ Neoxanthin  (cytosol)
   Genes: ERJG_RS17615 or ERJG_RS05125

23. violaxanthin-neoxanthin isomerase (epoxide-opening)
   9-cis-Neoxanthin ⇌ 9-cis-Violaxanthin  (cytosol)
   Genes: ERJG_RS05125 or ERJG_RS17615

Genes: WP_000816232.1, ERJG_RS14470, ERJG_RS20475, ERJG_RS09900, ERJG_RS04390, ERJG_RS06730, WP_000801817.1, ERJG_RS05955, WP_001186656.1, ERJG_RS05800, WP_000805482.1, WP_001289165.1, ERJG_RS11520, WP_000799946.1, WP_000639821.1, ERJG_RS23370, WP_000098911.1, WP_001028095.1, ERJG_RS16660, ERJG_RS17615, ERJG_RS05125